KBase model GCF_000214825.1: Lipopolysaccharide Biosynthesis / Recycling
Organism: Thiomicrospira cyclica ALM1
10 reactions.
The model file names no subsystems; reactions are grouped by the subsystem or pathway that their identifiers have in BiGG, VMH, KEGG or MetaCyc, so a group may be only a fragment of its pathway.

- ATP + heptosyl-heptosyl-kdo2-lipidA -> ADP + 4 H+ + phospho-heptosyl-heptosyl-kdo2-lipidA in the cytosol. LPS heptose kinase I (LPS core synthesis), no gene assigned.
- ADP-L-glycero-D-manno-heptose + phospho-heptosyl-heptosyl-kdo2-lipidA -> ADP + heptosyl-phospho-heptosyl-heptosyl-kdo2-lipidA in the cytosol. heptosyltransferase III (LPS core synthesis), no gene assigned.
- ATP + heptosyl-phospho-heptosyl-heptosyl-kdo2-lipidA -> ADP + H+ + phospho-heptosyl-phospho-heptosyl-heptosyl-kdo2-lipidA in the cytosol. LPS heptose kinase II (LPS core synthesis), no gene assigned.
- CMP-KDO + phospho-heptosyl-phospho-heptosyl-heptosyl-kdo2-lipidA -> CMP + H+ + kdo-phospho-heptosyl-phospho-heptosyl-heptosyl-kdo2-lipidA in the cytosol. 3-deoxy-D-manno-octulosonic acid transferase III (LPS core biosynthesis), no gene assigned.
- 4 H+ + dTDP-rhamnose + kdo-phospho-heptosyl-phospho-heptosyl-heptosyl-kdo2-lipidA -> dTDP + inner core oligosaccharide lipid A in the cytosol. rhamnosyltransferase I (LPS core biosynthesis), no gene assigned.
- UDP-glucose + inner core oligosaccharide lipid A -> UDP + 4 H+ + glucosyl-inner core oligosaccharide lipid A in the cytosol. glucosyltransferase I (LPS core synthesis), no gene assigned.
- UDP-glucose + glucosyl-inner core oligosaccharide lipid A -> UDP + galactosyl-glucosyl-inner core oligosaccharide lipid A in the cytosol. galactosyltransferase I (LPS core synthesis), no gene assigned.
- UDP-glucose + galactosyl-glucosyl-inner core oligosaccharide lipid A -> UDP + glucosyl-galactosyl-glucosyl-inner core oligosaccharide lipid A in the cytosol. glucosyltransferase II (LPS core synthesis), no gene assigned.
- UDP-glucose + glucosyl-galactosyl-glucosyl-inner core oligosaccharide lipid A -> UDP + glucosyl-glucosyl-galactosyl-glucosyl-inner core oligosaccharide lipid A in the cytosol. glucosyltransferase III (LPS core synthesis), no gene assigned.
- ADP-L-glycero-D-manno-heptose + glucosyl-glucosyl-galactosyl-glucosyl-inner core oligosaccharide lipid A -> ADP + core oligosaccharide lipid A in the cytosol. heptosyltransferase IV (LPS core synthesis), no gene assigned.